Organism: Oxalobacter formigenes OXCC13
Category: Metabolite Pathway / Metabolic
Propagated by homology from SMP0000984

Description
Threhalose biosynthesis begins with an Alpha-D-glucose-1-phosphate interacting with an ATP through a glucose-1-phosphate adenylyltransferase resulting in the release of a pyrophosphate and an ADP-glucose. The latter compound interacts in a reversible reaction with an amylose through a glycogen synthase resulting in the release of an ADP and an amylose. Amylose then interacts in a reversible reaction with 1,4-α-glucan branching enzyme resulting in a glycogen Glycogen can also be produced by a reversible reaction with Amylose through a maltodextrin phosphorylase, releasing a phosphate and a glycogen. Glycogen is then transformed into trehalose through a glycogen debranching enzyme. Alpha Alpha Trehalose can be degraded by reacting with with a water molecule through a cytoplasmic trehalase resulting in the release of a Beta-D-glucose and an Alpha-D-glucose.phosphorylated resulting in a Beta-D-glucose 6-phosphate. This compound is phosphorylated and can then join glycolysis Alpha Alpha Trehalose can be degraded in the periplasmic space by reacting with with a water molecule through a periplasmic trehalase resulting in the release of a Beta-D-glucose and an Alpha-D-glucose. The beta-D-glucose can be transported into the cytosol through a PTS permease where it is phosphorylated resulting in a Beta-D-glucose 6-phosphate. This compound can then join glycolysis

Pathway: Secondary Metabolites: Trehalose Biosynthesis and Metabolism (SMP0448032)